One subsystem of ecModel_batch (SysBioChalmers/EnzymeConstrained_humanModels), a genome-scale metabolic model of Homo sapiens: 1270 reactions and 16 genes (part 4 of 6).

- 0.00023148 prot_O60488 [extracellular] + pmet_HMR_0313 [cytosol] => ATP [cytosol] + behenic acid [cytosol] + CoA [cytosol]. (No1), encoded by ACSL4.
- ATP + behenic acid + CoA => pmet_HMR_0313_REV in the cytosol. (reversible) (arm), encoded by ACSL4 or ACSBG1 or ACSL3 or ACSBG2 or SLC27A2 or ACSL1 or ACSL6 or ACSL5 or MEIKIN.
- 0.0095785 prot_O60488 [extracellular] + pmet_HMR_0313_REV [cytosol] => AMP [cytosol] + docosanoyl-CoA [cytosol] + PPi [cytosol]. (reversible) (No1), encoded by ACSL4.
- 0.0095785 prot_Q96GR2 [extracellular] + pmet_HMR_0313_REV [cytosol] => AMP [cytosol] + docosanoyl-CoA [cytosol] + PPi [cytosol]. (reversible) (No2), encoded by ACSBG1.
- 0.0095785 prot_O95573 [extracellular] + pmet_HMR_0313_REV [cytosol] => AMP [cytosol] + docosanoyl-CoA [cytosol] + PPi [cytosol]. (reversible) (No3), encoded by ACSL3.
- 0.0095785 prot_Q5FVE4 [extracellular] + pmet_HMR_0313_REV [cytosol] => AMP [cytosol] + docosanoyl-CoA [cytosol] + PPi [cytosol]. (reversible) (No4), encoded by ACSBG2.
- 0.0095785 prot_O14975 [extracellular] + pmet_HMR_0313_REV [cytosol] => AMP [cytosol] + docosanoyl-CoA [cytosol] + PPi [cytosol]. (reversible) (No5), encoded by SLC27A2.
- 0.0095785 prot_P33121 [extracellular] + pmet_HMR_0313_REV [cytosol] => AMP [cytosol] + docosanoyl-CoA [cytosol] + PPi [cytosol]. (reversible) (No6), encoded by ACSL1.
- 0.0095785 prot_Q9UKU0 [extracellular] + pmet_HMR_0313_REV [cytosol] => AMP [cytosol] + docosanoyl-CoA [cytosol] + PPi [cytosol]. (reversible) (No7), encoded by ACSL6.
- 0.0095785 prot_Q9ULC5 [extracellular] + pmet_HMR_0313_REV [cytosol] => AMP [cytosol] + docosanoyl-CoA [cytosol] + PPi [cytosol]. (reversible) (No8), encoded by ACSL5.
- 0.0095785 prot_A0A087WXM9 [extracellular] + pmet_HMR_0313_REV [cytosol] => AMP [cytosol] + docosanoyl-CoA [cytosol] + PPi [cytosol]. (reversible) (No9), encoded by MEIKIN.
- 0.00023148 prot_Q96GR2 [extracellular] + pmet_HMR_0313 [cytosol] => ATP [cytosol] + behenic acid [cytosol] + CoA [cytosol]. (No2), encoded by ACSBG1.
- 0.00023148 prot_O95573 [extracellular] + pmet_HMR_0313 [cytosol] => ATP [cytosol] + behenic acid [cytosol] + CoA [cytosol]. (No3), encoded by ACSL3.
- 0.00023148 prot_Q5FVE4 [extracellular] + pmet_HMR_0313 [cytosol] => ATP [cytosol] + behenic acid [cytosol] + CoA [cytosol]. (No4), encoded by ACSBG2.
- 0.00023148 prot_O14975 [extracellular] + pmet_HMR_0313 [cytosol] => ATP [cytosol] + behenic acid [cytosol] + CoA [cytosol]. (No5), encoded by SLC27A2.
- 0.00023148 prot_P33121 [extracellular] + pmet_HMR_0313 [cytosol] => ATP [cytosol] + behenic acid [cytosol] + CoA [cytosol]. (No6), encoded by ACSL1.
- 0.00023148 prot_Q9UKU0 [extracellular] + pmet_HMR_0313 [cytosol] => ATP [cytosol] + behenic acid [cytosol] + CoA [cytosol]. (No7), encoded by ACSL6.
- 0.00023148 prot_Q9ULC5 [extracellular] + pmet_HMR_0313 [cytosol] => ATP [cytosol] + behenic acid [cytosol] + CoA [cytosol]. (No8), encoded by ACSL5.
- 0.00023148 prot_A0A087WXM9 [extracellular] + pmet_HMR_0313 [cytosol] => ATP [cytosol] + behenic acid [cytosol] + CoA [cytosol]. (No9), encoded by MEIKIN.
- (13Z)-docosenoyl-CoA + AMP + PPi => pmet_HMR_0319 in the cytosol. (arm), encoded by ACSL4 or ACSBG1 or ACSL3 or ACSBG2 or SLC27A2 or ACSL1 or ACSL6 or ACSL5 or MEIKIN.
- 0.00023148 prot_O60488 [extracellular] + pmet_HMR_0319 [cytosol] => ATP [cytosol] + cis-erucic acid [cytosol] + CoA [cytosol]. (No1), encoded by ACSL4.
- ATP + cis-erucic acid + CoA => pmet_HMR_0319_REV in the cytosol. (reversible) (arm), encoded by ACSL4 or ACSBG1 or ACSL3 or ACSBG2 or SLC27A2 or ACSL1 or ACSL6 or ACSL5 or MEIKIN.
- 0.0095785 prot_O60488 [extracellular] + pmet_HMR_0319_REV [cytosol] => (13Z)-docosenoyl-CoA [cytosol] + AMP [cytosol] + PPi [cytosol]. (reversible) (No1), encoded by ACSL4.
- 0.0095785 prot_Q96GR2 [extracellular] + pmet_HMR_0319_REV [cytosol] => (13Z)-docosenoyl-CoA [cytosol] + AMP [cytosol] + PPi [cytosol]. (reversible) (No2), encoded by ACSBG1.
- 0.0095785 prot_O95573 [extracellular] + pmet_HMR_0319_REV [cytosol] => (13Z)-docosenoyl-CoA [cytosol] + AMP [cytosol] + PPi [cytosol]. (reversible) (No3), encoded by ACSL3.
- 0.0095785 prot_Q5FVE4 [extracellular] + pmet_HMR_0319_REV [cytosol] => (13Z)-docosenoyl-CoA [cytosol] + AMP [cytosol] + PPi [cytosol]. (reversible) (No4), encoded by ACSBG2.
- 0.0095785 prot_O14975 [extracellular] + pmet_HMR_0319_REV [cytosol] => (13Z)-docosenoyl-CoA [cytosol] + AMP [cytosol] + PPi [cytosol]. (reversible) (No5), encoded by SLC27A2.
- 0.0095785 prot_P33121 [extracellular] + pmet_HMR_0319_REV [cytosol] => (13Z)-docosenoyl-CoA [cytosol] + AMP [cytosol] + PPi [cytosol]. (reversible) (No6), encoded by ACSL1.
- 0.0095785 prot_Q9UKU0 [extracellular] + pmet_HMR_0319_REV [cytosol] => (13Z)-docosenoyl-CoA [cytosol] + AMP [cytosol] + PPi [cytosol]. (reversible) (No7), encoded by ACSL6.
- 0.0095785 prot_Q9ULC5 [extracellular] + pmet_HMR_0319_REV [cytosol] => (13Z)-docosenoyl-CoA [cytosol] + AMP [cytosol] + PPi [cytosol]. (reversible) (No8), encoded by ACSL5.
- 0.0095785 prot_A0A087WXM9 [extracellular] + pmet_HMR_0319_REV [cytosol] => (13Z)-docosenoyl-CoA [cytosol] + AMP [cytosol] + PPi [cytosol]. (reversible) (No9), encoded by MEIKIN.
- 0.00023148 prot_Q96GR2 [extracellular] + pmet_HMR_0319 [cytosol] => ATP [cytosol] + cis-erucic acid [cytosol] + CoA [cytosol]. (No2), encoded by ACSBG1.
- 0.00023148 prot_O95573 [extracellular] + pmet_HMR_0319 [cytosol] => ATP [cytosol] + cis-erucic acid [cytosol] + CoA [cytosol]. (No3), encoded by ACSL3.
- 0.00023148 prot_Q5FVE4 [extracellular] + pmet_HMR_0319 [cytosol] => ATP [cytosol] + cis-erucic acid [cytosol] + CoA [cytosol]. (No4), encoded by ACSBG2.
- 0.00023148 prot_O14975 [extracellular] + pmet_HMR_0319 [cytosol] => ATP [cytosol] + cis-erucic acid [cytosol] + CoA [cytosol]. (No5), encoded by SLC27A2.
- 0.00023148 prot_P33121 [extracellular] + pmet_HMR_0319 [cytosol] => ATP [cytosol] + cis-erucic acid [cytosol] + CoA [cytosol]. (No6), encoded by ACSL1.
- 0.00023148 prot_Q9UKU0 [extracellular] + pmet_HMR_0319 [cytosol] => ATP [cytosol] + cis-erucic acid [cytosol] + CoA [cytosol]. (No7), encoded by ACSL6.
- 0.00023148 prot_Q9ULC5 [extracellular] + pmet_HMR_0319 [cytosol] => ATP [cytosol] + cis-erucic acid [cytosol] + CoA [cytosol]. (No8), encoded by ACSL5.
- 0.00023148 prot_A0A087WXM9 [extracellular] + pmet_HMR_0319 [cytosol] => ATP [cytosol] + cis-erucic acid [cytosol] + CoA [cytosol]. (No9), encoded by MEIKIN.
- (11Z)-docosenoyl-CoA + AMP + PPi => pmet_HMR_0323 in the cytosol. (arm), encoded by ACSL4 or ACSBG1 or ACSL3 or ACSBG2 or SLC27A2 or ACSL1 or ACSL6 or ACSL5 or MEIKIN.
- 0.00023148 prot_O60488 [extracellular] + pmet_HMR_0323 [cytosol] => ATP [cytosol] + cis-cetoleic acid [cytosol] + CoA [cytosol]. (No1), encoded by ACSL4.
- ATP + cis-cetoleic acid + CoA => pmet_HMR_0323_REV in the cytosol. (reversible) (arm), encoded by ACSL4 or ACSBG1 or ACSL3 or ACSBG2 or SLC27A2 or ACSL1 or ACSL6 or ACSL5 or MEIKIN.
- 0.0095785 prot_O60488 [extracellular] + pmet_HMR_0323_REV [cytosol] => (11Z)-docosenoyl-CoA [cytosol] + AMP [cytosol] + PPi [cytosol]. (reversible) (No1), encoded by ACSL4.
- 0.0095785 prot_Q96GR2 [extracellular] + pmet_HMR_0323_REV [cytosol] => (11Z)-docosenoyl-CoA [cytosol] + AMP [cytosol] + PPi [cytosol]. (reversible) (No2), encoded by ACSBG1.
- 0.0095785 prot_O95573 [extracellular] + pmet_HMR_0323_REV [cytosol] => (11Z)-docosenoyl-CoA [cytosol] + AMP [cytosol] + PPi [cytosol]. (reversible) (No3), encoded by ACSL3.
- 0.0095785 prot_Q5FVE4 [extracellular] + pmet_HMR_0323_REV [cytosol] => (11Z)-docosenoyl-CoA [cytosol] + AMP [cytosol] + PPi [cytosol]. (reversible) (No4), encoded by ACSBG2.
- 0.0095785 prot_O14975 [extracellular] + pmet_HMR_0323_REV [cytosol] => (11Z)-docosenoyl-CoA [cytosol] + AMP [cytosol] + PPi [cytosol]. (reversible) (No5), encoded by SLC27A2.
- 0.0095785 prot_P33121 [extracellular] + pmet_HMR_0323_REV [cytosol] => (11Z)-docosenoyl-CoA [cytosol] + AMP [cytosol] + PPi [cytosol]. (reversible) (No6), encoded by ACSL1.
- 0.0095785 prot_Q9UKU0 [extracellular] + pmet_HMR_0323_REV [cytosol] => (11Z)-docosenoyl-CoA [cytosol] + AMP [cytosol] + PPi [cytosol]. (reversible) (No7), encoded by ACSL6.
- 0.0095785 prot_Q9ULC5 [extracellular] + pmet_HMR_0323_REV [cytosol] => (11Z)-docosenoyl-CoA [cytosol] + AMP [cytosol] + PPi [cytosol]. (reversible) (No8), encoded by ACSL5.
- 0.0095785 prot_A0A087WXM9 [extracellular] + pmet_HMR_0323_REV [cytosol] => (11Z)-docosenoyl-CoA [cytosol] + AMP [cytosol] + PPi [cytosol]. (reversible) (No9), encoded by MEIKIN.
- 0.00023148 prot_Q96GR2 [extracellular] + pmet_HMR_0323 [cytosol] => ATP [cytosol] + cis-cetoleic acid [cytosol] + CoA [cytosol]. (No2), encoded by ACSBG1.
- 0.00023148 prot_O95573 [extracellular] + pmet_HMR_0323 [cytosol] => ATP [cytosol] + cis-cetoleic acid [cytosol] + CoA [cytosol]. (No3), encoded by ACSL3.
- 0.00023148 prot_Q5FVE4 [extracellular] + pmet_HMR_0323 [cytosol] => ATP [cytosol] + cis-cetoleic acid [cytosol] + CoA [cytosol]. (No4), encoded by ACSBG2.
- 0.00023148 prot_O14975 [extracellular] + pmet_HMR_0323 [cytosol] => ATP [cytosol] + cis-cetoleic acid [cytosol] + CoA [cytosol]. (No5), encoded by SLC27A2.
- 0.00023148 prot_P33121 [extracellular] + pmet_HMR_0323 [cytosol] => ATP [cytosol] + cis-cetoleic acid [cytosol] + CoA [cytosol]. (No6), encoded by ACSL1.
- 0.00023148 prot_Q9UKU0 [extracellular] + pmet_HMR_0323 [cytosol] => ATP [cytosol] + cis-cetoleic acid [cytosol] + CoA [cytosol]. (No7), encoded by ACSL6.
- 0.00023148 prot_Q9ULC5 [extracellular] + pmet_HMR_0323 [cytosol] => ATP [cytosol] + cis-cetoleic acid [cytosol] + CoA [cytosol]. (No8), encoded by ACSL5.
- 0.00023148 prot_A0A087WXM9 [extracellular] + pmet_HMR_0323 [cytosol] => ATP [cytosol] + cis-cetoleic acid [cytosol] + CoA [cytosol]. (No9), encoded by MEIKIN.
- AMP + PPi + tricosanoyl-CoA => pmet_HMR_0327 in the cytosol. (arm), encoded by ACSL4 or ACSBG1 or ACSL3 or ACSBG2 or SLC27A2 or ACSL1 or ACSL6 or ACSL5 or MEIKIN.
- 0.00023148 prot_O60488 [extracellular] + pmet_HMR_0327 [cytosol] => ATP [cytosol] + CoA [cytosol] + tricosanoic acid [cytosol]. (No1), encoded by ACSL4.
- ATP + CoA + tricosanoic acid => pmet_HMR_0327_REV in the cytosol. (reversible) (arm), encoded by ACSL4 or ACSBG1 or ACSL3 or ACSBG2 or SLC27A2 or ACSL1 or ACSL6 or ACSL5 or MEIKIN.
- 0.0095785 prot_O60488 [extracellular] + pmet_HMR_0327_REV [cytosol] => AMP [cytosol] + PPi [cytosol] + tricosanoyl-CoA [cytosol]. (reversible) (No1), encoded by ACSL4.
- 0.0095785 prot_Q96GR2 [extracellular] + pmet_HMR_0327_REV [cytosol] => AMP [cytosol] + PPi [cytosol] + tricosanoyl-CoA [cytosol]. (reversible) (No2), encoded by ACSBG1.
- 0.0095785 prot_O95573 [extracellular] + pmet_HMR_0327_REV [cytosol] => AMP [cytosol] + PPi [cytosol] + tricosanoyl-CoA [cytosol]. (reversible) (No3), encoded by ACSL3.
- 0.0095785 prot_Q5FVE4 [extracellular] + pmet_HMR_0327_REV [cytosol] => AMP [cytosol] + PPi [cytosol] + tricosanoyl-CoA [cytosol]. (reversible) (No4), encoded by ACSBG2.
- 0.0095785 prot_O14975 [extracellular] + pmet_HMR_0327_REV [cytosol] => AMP [cytosol] + PPi [cytosol] + tricosanoyl-CoA [cytosol]. (reversible) (No5), encoded by SLC27A2.
- 0.0095785 prot_P33121 [extracellular] + pmet_HMR_0327_REV [cytosol] => AMP [cytosol] + PPi [cytosol] + tricosanoyl-CoA [cytosol]. (reversible) (No6), encoded by ACSL1.
- 0.0095785 prot_Q9UKU0 [extracellular] + pmet_HMR_0327_REV [cytosol] => AMP [cytosol] + PPi [cytosol] + tricosanoyl-CoA [cytosol]. (reversible) (No7), encoded by ACSL6.
- 0.0095785 prot_Q9ULC5 [extracellular] + pmet_HMR_0327_REV [cytosol] => AMP [cytosol] + PPi [cytosol] + tricosanoyl-CoA [cytosol]. (reversible) (No8), encoded by ACSL5.
- 0.0095785 prot_A0A087WXM9 [extracellular] + pmet_HMR_0327_REV [cytosol] => AMP [cytosol] + PPi [cytosol] + tricosanoyl-CoA [cytosol]. (reversible) (No9), encoded by MEIKIN.
- 0.00023148 prot_Q96GR2 [extracellular] + pmet_HMR_0327 [cytosol] => ATP [cytosol] + CoA [cytosol] + tricosanoic acid [cytosol]. (No2), encoded by ACSBG1.
- 0.00023148 prot_O95573 [extracellular] + pmet_HMR_0327 [cytosol] => ATP [cytosol] + CoA [cytosol] + tricosanoic acid [cytosol]. (No3), encoded by ACSL3.
- 0.00023148 prot_Q5FVE4 [extracellular] + pmet_HMR_0327 [cytosol] => ATP [cytosol] + CoA [cytosol] + tricosanoic acid [cytosol]. (No4), encoded by ACSBG2.
- 0.00023148 prot_O14975 [extracellular] + pmet_HMR_0327 [cytosol] => ATP [cytosol] + CoA [cytosol] + tricosanoic acid [cytosol]. (No5), encoded by SLC27A2.
- 0.00023148 prot_P33121 [extracellular] + pmet_HMR_0327 [cytosol] => ATP [cytosol] + CoA [cytosol] + tricosanoic acid [cytosol]. (No6), encoded by ACSL1.
- 0.00023148 prot_Q9UKU0 [extracellular] + pmet_HMR_0327 [cytosol] => ATP [cytosol] + CoA [cytosol] + tricosanoic acid [cytosol]. (No7), encoded by ACSL6.
- 0.00023148 prot_Q9ULC5 [extracellular] + pmet_HMR_0327 [cytosol] => ATP [cytosol] + CoA [cytosol] + tricosanoic acid [cytosol]. (No8), encoded by ACSL5.
- 0.00023148 prot_A0A087WXM9 [extracellular] + pmet_HMR_0327 [cytosol] => ATP [cytosol] + CoA [cytosol] + tricosanoic acid [cytosol]. (No9), encoded by MEIKIN.
- AMP + PPi + tetracosanoyl-CoA => pmet_HMR_0331 in the cytosol. (arm), encoded by ACSL4 or ACSBG1 or ACSL3 or ACSBG2 or SLC27A2 or ACSL1 or ACSL6 or ACSL5 or MEIKIN.
- 0.00023148 prot_O60488 [extracellular] + pmet_HMR_0331 [cytosol] => ATP [cytosol] + CoA [cytosol] + lignocerate [cytosol]. (No1), encoded by ACSL4.
- ATP + CoA + lignocerate => pmet_HMR_0331_REV in the cytosol. (reversible) (arm), encoded by ACSL4 or ACSBG1 or ACSL3 or ACSBG2 or SLC27A2 or ACSL1 or ACSL6 or ACSL5 or MEIKIN.
- 0.0095785 prot_O60488 [extracellular] + pmet_HMR_0331_REV [cytosol] => AMP [cytosol] + PPi [cytosol] + tetracosanoyl-CoA [cytosol]. (reversible) (No1), encoded by ACSL4.
- 0.0095785 prot_Q96GR2 [extracellular] + pmet_HMR_0331_REV [cytosol] => AMP [cytosol] + PPi [cytosol] + tetracosanoyl-CoA [cytosol]. (reversible) (No2), encoded by ACSBG1.
- 0.0095785 prot_O95573 [extracellular] + pmet_HMR_0331_REV [cytosol] => AMP [cytosol] + PPi [cytosol] + tetracosanoyl-CoA [cytosol]. (reversible) (No3), encoded by ACSL3.
- 0.0095785 prot_Q5FVE4 [extracellular] + pmet_HMR_0331_REV [cytosol] => AMP [cytosol] + PPi [cytosol] + tetracosanoyl-CoA [cytosol]. (reversible) (No4), encoded by ACSBG2.
- 0.0095785 prot_O14975 [extracellular] + pmet_HMR_0331_REV [cytosol] => AMP [cytosol] + PPi [cytosol] + tetracosanoyl-CoA [cytosol]. (reversible) (No5), encoded by SLC27A2.
- 0.0095785 prot_P33121 [extracellular] + pmet_HMR_0331_REV [cytosol] => AMP [cytosol] + PPi [cytosol] + tetracosanoyl-CoA [cytosol]. (reversible) (No6), encoded by ACSL1.
- 0.0095785 prot_Q9UKU0 [extracellular] + pmet_HMR_0331_REV [cytosol] => AMP [cytosol] + PPi [cytosol] + tetracosanoyl-CoA [cytosol]. (reversible) (No7), encoded by ACSL6.
- 0.0095785 prot_Q9ULC5 [extracellular] + pmet_HMR_0331_REV [cytosol] => AMP [cytosol] + PPi [cytosol] + tetracosanoyl-CoA [cytosol]. (reversible) (No8), encoded by ACSL5.
- 0.0095785 prot_A0A087WXM9 [extracellular] + pmet_HMR_0331_REV [cytosol] => AMP [cytosol] + PPi [cytosol] + tetracosanoyl-CoA [cytosol]. (reversible) (No9), encoded by MEIKIN.
- 0.00023148 prot_Q96GR2 [extracellular] + pmet_HMR_0331 [cytosol] => ATP [cytosol] + CoA [cytosol] + lignocerate [cytosol]. (No2), encoded by ACSBG1.
- 0.00023148 prot_O95573 [extracellular] + pmet_HMR_0331 [cytosol] => ATP [cytosol] + CoA [cytosol] + lignocerate [cytosol]. (No3), encoded by ACSL3.
- 0.00023148 prot_Q5FVE4 [extracellular] + pmet_HMR_0331 [cytosol] => ATP [cytosol] + CoA [cytosol] + lignocerate [cytosol]. (No4), encoded by ACSBG2.
- 0.00023148 prot_O14975 [extracellular] + pmet_HMR_0331 [cytosol] => ATP [cytosol] + CoA [cytosol] + lignocerate [cytosol]. (No5), encoded by SLC27A2.
- 0.00023148 prot_P33121 [extracellular] + pmet_HMR_0331 [cytosol] => ATP [cytosol] + CoA [cytosol] + lignocerate [cytosol]. (No6), encoded by ACSL1.
- 0.00023148 prot_Q9UKU0 [extracellular] + pmet_HMR_0331 [cytosol] => ATP [cytosol] + CoA [cytosol] + lignocerate [cytosol]. (No7), encoded by ACSL6.
- 0.00023148 prot_Q9ULC5 [extracellular] + pmet_HMR_0331 [cytosol] => ATP [cytosol] + CoA [cytosol] + lignocerate [cytosol]. (No8), encoded by ACSL5.
- 0.00023148 prot_A0A087WXM9 [extracellular] + pmet_HMR_0331 [cytosol] => ATP [cytosol] + CoA [cytosol] + lignocerate [cytosol]. (No9), encoded by MEIKIN.
- (15Z)-tetracosenoyl-CoA + AMP + PPi => pmet_HMR_0337 in the cytosol. (arm), encoded by ACSL4 or ACSBG1 or ACSL3 or ACSBG2 or SLC27A2 or ACSL1 or ACSL6 or ACSL5 or MEIKIN.
- 0.00023148 prot_O60488 [extracellular] + pmet_HMR_0337 [cytosol] => ATP [cytosol] + CoA [cytosol] + nervonic acid [cytosol]. (No1), encoded by ACSL4.
- ATP + CoA + nervonic acid => pmet_HMR_0337_REV in the cytosol. (reversible) (arm), encoded by ACSL4 or ACSBG1 or ACSL3 or ACSBG2 or SLC27A2 or ACSL1 or ACSL6 or ACSL5 or MEIKIN.
- 0.0095785 prot_O60488 [extracellular] + pmet_HMR_0337_REV [cytosol] => (15Z)-tetracosenoyl-CoA [cytosol] + AMP [cytosol] + PPi [cytosol]. (reversible) (No1), encoded by ACSL4.
- 0.0095785 prot_Q96GR2 [extracellular] + pmet_HMR_0337_REV [cytosol] => (15Z)-tetracosenoyl-CoA [cytosol] + AMP [cytosol] + PPi [cytosol]. (reversible) (No2), encoded by ACSBG1.
- 0.0095785 prot_O95573 [extracellular] + pmet_HMR_0337_REV [cytosol] => (15Z)-tetracosenoyl-CoA [cytosol] + AMP [cytosol] + PPi [cytosol]. (reversible) (No3), encoded by ACSL3.
- 0.0095785 prot_Q5FVE4 [extracellular] + pmet_HMR_0337_REV [cytosol] => (15Z)-tetracosenoyl-CoA [cytosol] + AMP [cytosol] + PPi [cytosol]. (reversible) (No4), encoded by ACSBG2.
- 0.0095785 prot_O14975 [extracellular] + pmet_HMR_0337_REV [cytosol] => (15Z)-tetracosenoyl-CoA [cytosol] + AMP [cytosol] + PPi [cytosol]. (reversible) (No5), encoded by SLC27A2.
- 0.0095785 prot_P33121 [extracellular] + pmet_HMR_0337_REV [cytosol] => (15Z)-tetracosenoyl-CoA [cytosol] + AMP [cytosol] + PPi [cytosol]. (reversible) (No6), encoded by ACSL1.
- 0.0095785 prot_Q9UKU0 [extracellular] + pmet_HMR_0337_REV [cytosol] => (15Z)-tetracosenoyl-CoA [cytosol] + AMP [cytosol] + PPi [cytosol]. (reversible) (No7), encoded by ACSL6.
- 0.0095785 prot_Q9ULC5 [extracellular] + pmet_HMR_0337_REV [cytosol] => (15Z)-tetracosenoyl-CoA [cytosol] + AMP [cytosol] + PPi [cytosol]. (reversible) (No8), encoded by ACSL5.
- 0.0095785 prot_A0A087WXM9 [extracellular] + pmet_HMR_0337_REV [cytosol] => (15Z)-tetracosenoyl-CoA [cytosol] + AMP [cytosol] + PPi [cytosol]. (reversible) (No9), encoded by MEIKIN.
- 0.00023148 prot_Q96GR2 [extracellular] + pmet_HMR_0337 [cytosol] => ATP [cytosol] + CoA [cytosol] + nervonic acid [cytosol]. (No2), encoded by ACSBG1.
- 0.00023148 prot_O95573 [extracellular] + pmet_HMR_0337 [cytosol] => ATP [cytosol] + CoA [cytosol] + nervonic acid [cytosol]. (No3), encoded by ACSL3.
- 0.00023148 prot_Q5FVE4 [extracellular] + pmet_HMR_0337 [cytosol] => ATP [cytosol] + CoA [cytosol] + nervonic acid [cytosol]. (No4), encoded by ACSBG2.
- 0.00023148 prot_O14975 [extracellular] + pmet_HMR_0337 [cytosol] => ATP [cytosol] + CoA [cytosol] + nervonic acid [cytosol]. (No5), encoded by SLC27A2.
- 0.00023148 prot_P33121 [extracellular] + pmet_HMR_0337 [cytosol] => ATP [cytosol] + CoA [cytosol] + nervonic acid [cytosol]. (No6), encoded by ACSL1.
- 0.00023148 prot_Q9UKU0 [extracellular] + pmet_HMR_0337 [cytosol] => ATP [cytosol] + CoA [cytosol] + nervonic acid [cytosol]. (No7), encoded by ACSL6.
- 0.00023148 prot_Q9ULC5 [extracellular] + pmet_HMR_0337 [cytosol] => ATP [cytosol] + CoA [cytosol] + nervonic acid [cytosol]. (No8), encoded by ACSL5.
- 0.00023148 prot_A0A087WXM9 [extracellular] + pmet_HMR_0337 [cytosol] => ATP [cytosol] + CoA [cytosol] + nervonic acid [cytosol]. (No9), encoded by MEIKIN.
- AMP + hexacosanoyl-CoA + PPi => pmet_HMR_0341 in the cytosol. (arm), encoded by ACSL4 or ACSBG1 or ACSL3 or ACSBG2 or SLC27A2 or ACSL1 or ACSL6 or ACSL5 or MEIKIN.
- 0.00023148 prot_O60488 [extracellular] + pmet_HMR_0341 [cytosol] => ATP [cytosol] + cerotic acid [cytosol] + CoA [cytosol]. (No1), encoded by ACSL4.
- ATP + cerotic acid + CoA => pmet_HMR_0341_REV in the cytosol. (reversible) (arm), encoded by ACSL4 or ACSBG1 or ACSL3 or ACSBG2 or SLC27A2 or ACSL1 or ACSL6 or ACSL5 or MEIKIN.
- 0.0095785 prot_O60488 [extracellular] + pmet_HMR_0341_REV [cytosol] => AMP [cytosol] + hexacosanoyl-CoA [cytosol] + PPi [cytosol]. (reversible) (No1), encoded by ACSL4.
- 0.0095785 prot_Q96GR2 [extracellular] + pmet_HMR_0341_REV [cytosol] => AMP [cytosol] + hexacosanoyl-CoA [cytosol] + PPi [cytosol]. (reversible) (No2), encoded by ACSBG1.
- 0.0095785 prot_O95573 [extracellular] + pmet_HMR_0341_REV [cytosol] => AMP [cytosol] + hexacosanoyl-CoA [cytosol] + PPi [cytosol]. (reversible) (No3), encoded by ACSL3.
- 0.0095785 prot_Q5FVE4 [extracellular] + pmet_HMR_0341_REV [cytosol] => AMP [cytosol] + hexacosanoyl-CoA [cytosol] + PPi [cytosol]. (reversible) (No4), encoded by ACSBG2.
- 0.0095785 prot_O14975 [extracellular] + pmet_HMR_0341_REV [cytosol] => AMP [cytosol] + hexacosanoyl-CoA [cytosol] + PPi [cytosol]. (reversible) (No5), encoded by SLC27A2.
- 0.0095785 prot_P33121 [extracellular] + pmet_HMR_0341_REV [cytosol] => AMP [cytosol] + hexacosanoyl-CoA [cytosol] + PPi [cytosol]. (reversible) (No6), encoded by ACSL1.
- 0.0095785 prot_Q9UKU0 [extracellular] + pmet_HMR_0341_REV [cytosol] => AMP [cytosol] + hexacosanoyl-CoA [cytosol] + PPi [cytosol]. (reversible) (No7), encoded by ACSL6.
- 0.0095785 prot_Q9ULC5 [extracellular] + pmet_HMR_0341_REV [cytosol] => AMP [cytosol] + hexacosanoyl-CoA [cytosol] + PPi [cytosol]. (reversible) (No8), encoded by ACSL5.
- 0.0095785 prot_A0A087WXM9 [extracellular] + pmet_HMR_0341_REV [cytosol] => AMP [cytosol] + hexacosanoyl-CoA [cytosol] + PPi [cytosol]. (reversible) (No9), encoded by MEIKIN.
- 0.00023148 prot_Q96GR2 [extracellular] + pmet_HMR_0341 [cytosol] => ATP [cytosol] + cerotic acid [cytosol] + CoA [cytosol]. (No2), encoded by ACSBG1.
- 0.00023148 prot_O95573 [extracellular] + pmet_HMR_0341 [cytosol] => ATP [cytosol] + cerotic acid [cytosol] + CoA [cytosol]. (No3), encoded by ACSL3.
- 0.00023148 prot_Q5FVE4 [extracellular] + pmet_HMR_0341 [cytosol] => ATP [cytosol] + cerotic acid [cytosol] + CoA [cytosol]. (No4), encoded by ACSBG2.
- 0.00023148 prot_O14975 [extracellular] + pmet_HMR_0341 [cytosol] => ATP [cytosol] + cerotic acid [cytosol] + CoA [cytosol]. (No5), encoded by SLC27A2.
- 0.00023148 prot_P33121 [extracellular] + pmet_HMR_0341 [cytosol] => ATP [cytosol] + cerotic acid [cytosol] + CoA [cytosol]. (No6), encoded by ACSL1.
- 0.00023148 prot_Q9UKU0 [extracellular] + pmet_HMR_0341 [cytosol] => ATP [cytosol] + cerotic acid [cytosol] + CoA [cytosol]. (No7), encoded by ACSL6.
- 0.00023148 prot_Q9ULC5 [extracellular] + pmet_HMR_0341 [cytosol] => ATP [cytosol] + cerotic acid [cytosol] + CoA [cytosol]. (No8), encoded by ACSL5.
- 0.00023148 prot_A0A087WXM9 [extracellular] + pmet_HMR_0341 [cytosol] => ATP [cytosol] + cerotic acid [cytosol] + CoA [cytosol]. (No9), encoded by MEIKIN.
- AMP + hexacosenoyl-CoA + PPi => pmet_HMR_0345 in the cytosol. (arm), encoded by ACSL4 or ACSBG1 or ACSL3 or ACSBG2 or SLC27A2 or ACSL1 or ACSL6 or ACSL5 or MEIKIN.
- 0.00023148 prot_O60488 [extracellular] + pmet_HMR_0345 [cytosol] => ATP [cytosol] + CoA [cytosol] + ximenic acid [cytosol]. (No1), encoded by ACSL4.
- ATP + CoA + ximenic acid => pmet_HMR_0345_REV in the cytosol. (reversible) (arm), encoded by ACSL4 or ACSBG1 or ACSL3 or ACSBG2 or SLC27A2 or ACSL1 or ACSL6 or ACSL5 or MEIKIN.
- 0.0095785 prot_O60488 [extracellular] + pmet_HMR_0345_REV [cytosol] => AMP [cytosol] + hexacosenoyl-CoA [cytosol] + PPi [cytosol]. (reversible) (No1), encoded by ACSL4.
- 0.0095785 prot_Q96GR2 [extracellular] + pmet_HMR_0345_REV [cytosol] => AMP [cytosol] + hexacosenoyl-CoA [cytosol] + PPi [cytosol]. (reversible) (No2), encoded by ACSBG1.
- 0.0095785 prot_O95573 [extracellular] + pmet_HMR_0345_REV [cytosol] => AMP [cytosol] + hexacosenoyl-CoA [cytosol] + PPi [cytosol]. (reversible) (No3), encoded by ACSL3.
- 0.0095785 prot_Q5FVE4 [extracellular] + pmet_HMR_0345_REV [cytosol] => AMP [cytosol] + hexacosenoyl-CoA [cytosol] + PPi [cytosol]. (reversible) (No4), encoded by ACSBG2.
- 0.0095785 prot_O14975 [extracellular] + pmet_HMR_0345_REV [cytosol] => AMP [cytosol] + hexacosenoyl-CoA [cytosol] + PPi [cytosol]. (reversible) (No5), encoded by SLC27A2.
- 0.0095785 prot_P33121 [extracellular] + pmet_HMR_0345_REV [cytosol] => AMP [cytosol] + hexacosenoyl-CoA [cytosol] + PPi [cytosol]. (reversible) (No6), encoded by ACSL1.
- 0.0095785 prot_Q9UKU0 [extracellular] + pmet_HMR_0345_REV [cytosol] => AMP [cytosol] + hexacosenoyl-CoA [cytosol] + PPi [cytosol]. (reversible) (No7), encoded by ACSL6.
- 0.0095785 prot_Q9ULC5 [extracellular] + pmet_HMR_0345_REV [cytosol] => AMP [cytosol] + hexacosenoyl-CoA [cytosol] + PPi [cytosol]. (reversible) (No8), encoded by ACSL5.
- 0.0095785 prot_A0A087WXM9 [extracellular] + pmet_HMR_0345_REV [cytosol] => AMP [cytosol] + hexacosenoyl-CoA [cytosol] + PPi [cytosol]. (reversible) (No9), encoded by MEIKIN.
- 0.00023148 prot_Q96GR2 [extracellular] + pmet_HMR_0345 [cytosol] => ATP [cytosol] + CoA [cytosol] + ximenic acid [cytosol]. (No2), encoded by ACSBG1.
- 0.00023148 prot_O95573 [extracellular] + pmet_HMR_0345 [cytosol] => ATP [cytosol] + CoA [cytosol] + ximenic acid [cytosol]. (No3), encoded by ACSL3.
- 0.00023148 prot_Q5FVE4 [extracellular] + pmet_HMR_0345 [cytosol] => ATP [cytosol] + CoA [cytosol] + ximenic acid [cytosol]. (No4), encoded by ACSBG2.
- 0.00023148 prot_O14975 [extracellular] + pmet_HMR_0345 [cytosol] => ATP [cytosol] + CoA [cytosol] + ximenic acid [cytosol]. (No5), encoded by SLC27A2.
- 0.00023148 prot_P33121 [extracellular] + pmet_HMR_0345 [cytosol] => ATP [cytosol] + CoA [cytosol] + ximenic acid [cytosol]. (No6), encoded by ACSL1.
- 0.00023148 prot_Q9UKU0 [extracellular] + pmet_HMR_0345 [cytosol] => ATP [cytosol] + CoA [cytosol] + ximenic acid [cytosol]. (No7), encoded by ACSL6.
- 0.00023148 prot_Q9ULC5 [extracellular] + pmet_HMR_0345 [cytosol] => ATP [cytosol] + CoA [cytosol] + ximenic acid [cytosol]. (No8), encoded by ACSL5.
- 0.00023148 prot_A0A087WXM9 [extracellular] + pmet_HMR_0345 [cytosol] => ATP [cytosol] + CoA [cytosol] + ximenic acid [cytosol]. (No9), encoded by MEIKIN.
- AMP + linolenoyl-CoA + PPi => pmet_HMR_0349 in the cytosol. (arm), encoded by ACSL4 or ACSBG1 or ACSL3 or ACSBG2 or SLC27A2 or ACSL1 or ACSL6 or ACSL5 or MEIKIN.
- 0.00023148 prot_O60488 [extracellular] + pmet_HMR_0349 [cytosol] => ATP [cytosol] + CoA [cytosol] + linolenate [cytosol]. (No1), encoded by ACSL4.
- ATP + CoA + linolenate => pmet_HMR_0349_REV in the cytosol. (reversible) (arm), encoded by ACSL4 or ACSBG1 or ACSL3 or ACSBG2 or SLC27A2 or ACSL1 or ACSL6 or ACSL5 or MEIKIN.
- 0.0095785 prot_O60488 [extracellular] + pmet_HMR_0349_REV [cytosol] => AMP [cytosol] + linolenoyl-CoA [cytosol] + PPi [cytosol]. (reversible) (No1), encoded by ACSL4.
- 0.0095785 prot_Q96GR2 [extracellular] + pmet_HMR_0349_REV [cytosol] => AMP [cytosol] + linolenoyl-CoA [cytosol] + PPi [cytosol]. (reversible) (No2), encoded by ACSBG1.
- 0.0095785 prot_O95573 [extracellular] + pmet_HMR_0349_REV [cytosol] => AMP [cytosol] + linolenoyl-CoA [cytosol] + PPi [cytosol]. (reversible) (No3), encoded by ACSL3.
- 0.0095785 prot_Q5FVE4 [extracellular] + pmet_HMR_0349_REV [cytosol] => AMP [cytosol] + linolenoyl-CoA [cytosol] + PPi [cytosol]. (reversible) (No4), encoded by ACSBG2.
- 0.0095785 prot_O14975 [extracellular] + pmet_HMR_0349_REV [cytosol] => AMP [cytosol] + linolenoyl-CoA [cytosol] + PPi [cytosol]. (reversible) (No5), encoded by SLC27A2.
- 0.0095785 prot_P33121 [extracellular] + pmet_HMR_0349_REV [cytosol] => AMP [cytosol] + linolenoyl-CoA [cytosol] + PPi [cytosol]. (reversible) (No6), encoded by ACSL1.
- 0.0095785 prot_Q9UKU0 [extracellular] + pmet_HMR_0349_REV [cytosol] => AMP [cytosol] + linolenoyl-CoA [cytosol] + PPi [cytosol]. (reversible) (No7), encoded by ACSL6.
- 0.0095785 prot_Q9ULC5 [extracellular] + pmet_HMR_0349_REV [cytosol] => AMP [cytosol] + linolenoyl-CoA [cytosol] + PPi [cytosol]. (reversible) (No8), encoded by ACSL5.
- 0.0095785 prot_A0A087WXM9 [extracellular] + pmet_HMR_0349_REV [cytosol] => AMP [cytosol] + linolenoyl-CoA [cytosol] + PPi [cytosol]. (reversible) (No9), encoded by MEIKIN.
- 0.00023148 prot_Q96GR2 [extracellular] + pmet_HMR_0349 [cytosol] => ATP [cytosol] + CoA [cytosol] + linolenate [cytosol]. (No2), encoded by ACSBG1.
- 0.00023148 prot_O95573 [extracellular] + pmet_HMR_0349 [cytosol] => ATP [cytosol] + CoA [cytosol] + linolenate [cytosol]. (No3), encoded by ACSL3.
- 0.00023148 prot_Q5FVE4 [extracellular] + pmet_HMR_0349 [cytosol] => ATP [cytosol] + CoA [cytosol] + linolenate [cytosol]. (No4), encoded by ACSBG2.
- 0.00023148 prot_O14975 [extracellular] + pmet_HMR_0349 [cytosol] => ATP [cytosol] + CoA [cytosol] + linolenate [cytosol]. (No5), encoded by SLC27A2.
- 0.00023148 prot_P33121 [extracellular] + pmet_HMR_0349 [cytosol] => ATP [cytosol] + CoA [cytosol] + linolenate [cytosol]. (No6), encoded by ACSL1.
- 0.00023148 prot_Q9UKU0 [extracellular] + pmet_HMR_0349 [cytosol] => ATP [cytosol] + CoA [cytosol] + linolenate [cytosol]. (No7), encoded by ACSL6.
- 0.00023148 prot_Q9ULC5 [extracellular] + pmet_HMR_0349 [cytosol] => ATP [cytosol] + CoA [cytosol] + linolenate [cytosol]. (No8), encoded by ACSL5.
- 0.00023148 prot_A0A087WXM9 [extracellular] + pmet_HMR_0349 [cytosol] => ATP [cytosol] + CoA [cytosol] + linolenate [cytosol]. (No9), encoded by MEIKIN.
- (6Z,9Z,12Z,15Z)-octadecatetraenoyl-CoA + AMP + PPi => pmet_HMR_0353 in the cytosol. (arm), encoded by ACSL4 or ACSBG1 or ACSL3 or ACSBG2 or SLC27A2 or ACSL1 or ACSL6 or ACSL5 or MEIKIN.
- 0.00023148 prot_O60488 [extracellular] + pmet_HMR_0353 [cytosol] => ATP [cytosol] + CoA [cytosol] + stearidonic acid [cytosol]. (No1), encoded by ACSL4.
- ATP + CoA + stearidonic acid => pmet_HMR_0353_REV in the cytosol. (reversible) (arm), encoded by ACSL4 or ACSBG1 or ACSL3 or ACSBG2 or SLC27A2 or ACSL1 or ACSL6 or ACSL5 or MEIKIN.
- 0.0095785 prot_O60488 [extracellular] + pmet_HMR_0353_REV [cytosol] => (6Z,9Z,12Z,15Z)-octadecatetraenoyl-CoA [cytosol] + AMP [cytosol] + PPi [cytosol]. (reversible) (No1), encoded by ACSL4.
- 0.0095785 prot_Q96GR2 [extracellular] + pmet_HMR_0353_REV [cytosol] => (6Z,9Z,12Z,15Z)-octadecatetraenoyl-CoA [cytosol] + AMP [cytosol] + PPi [cytosol]. (reversible) (No2), encoded by ACSBG1.
- 0.0095785 prot_O95573 [extracellular] + pmet_HMR_0353_REV [cytosol] => (6Z,9Z,12Z,15Z)-octadecatetraenoyl-CoA [cytosol] + AMP [cytosol] + PPi [cytosol]. (reversible) (No3), encoded by ACSL3.
- 0.0095785 prot_Q5FVE4 [extracellular] + pmet_HMR_0353_REV [cytosol] => (6Z,9Z,12Z,15Z)-octadecatetraenoyl-CoA [cytosol] + AMP [cytosol] + PPi [cytosol]. (reversible) (No4), encoded by ACSBG2.
- 0.0095785 prot_O14975 [extracellular] + pmet_HMR_0353_REV [cytosol] => (6Z,9Z,12Z,15Z)-octadecatetraenoyl-CoA [cytosol] + AMP [cytosol] + PPi [cytosol]. (reversible) (No5), encoded by SLC27A2.
- 0.0095785 prot_P33121 [extracellular] + pmet_HMR_0353_REV [cytosol] => (6Z,9Z,12Z,15Z)-octadecatetraenoyl-CoA [cytosol] + AMP [cytosol] + PPi [cytosol]. (reversible) (No6), encoded by ACSL1.
- 0.0095785 prot_Q9UKU0 [extracellular] + pmet_HMR_0353_REV [cytosol] => (6Z,9Z,12Z,15Z)-octadecatetraenoyl-CoA [cytosol] + AMP [cytosol] + PPi [cytosol]. (reversible) (No7), encoded by ACSL6.
- 0.0095785 prot_Q9ULC5 [extracellular] + pmet_HMR_0353_REV [cytosol] => (6Z,9Z,12Z,15Z)-octadecatetraenoyl-CoA [cytosol] + AMP [cytosol] + PPi [cytosol]. (reversible) (No8), encoded by ACSL5.
- 0.0095785 prot_A0A087WXM9 [extracellular] + pmet_HMR_0353_REV [cytosol] => (6Z,9Z,12Z,15Z)-octadecatetraenoyl-CoA [cytosol] + AMP [cytosol] + PPi [cytosol]. (reversible) (No9), encoded by MEIKIN.
- 0.00023148 prot_Q96GR2 [extracellular] + pmet_HMR_0353 [cytosol] => ATP [cytosol] + CoA [cytosol] + stearidonic acid [cytosol]. (No2), encoded by ACSBG1.
- 0.00023148 prot_O95573 [extracellular] + pmet_HMR_0353 [cytosol] => ATP [cytosol] + CoA [cytosol] + stearidonic acid [cytosol]. (No3), encoded by ACSL3.
- 0.00023148 prot_Q5FVE4 [extracellular] + pmet_HMR_0353 [cytosol] => ATP [cytosol] + CoA [cytosol] + stearidonic acid [cytosol]. (No4), encoded by ACSBG2.
- 0.00023148 prot_O14975 [extracellular] + pmet_HMR_0353 [cytosol] => ATP [cytosol] + CoA [cytosol] + stearidonic acid [cytosol]. (No5), encoded by SLC27A2.
- 0.00023148 prot_P33121 [extracellular] + pmet_HMR_0353 [cytosol] => ATP [cytosol] + CoA [cytosol] + stearidonic acid [cytosol]. (No6), encoded by ACSL1.
- 0.00023148 prot_Q9UKU0 [extracellular] + pmet_HMR_0353 [cytosol] => ATP [cytosol] + CoA [cytosol] + stearidonic acid [cytosol]. (No7), encoded by ACSL6.
- 0.00023148 prot_Q9ULC5 [extracellular] + pmet_HMR_0353 [cytosol] => ATP [cytosol] + CoA [cytosol] + stearidonic acid [cytosol]. (No8), encoded by ACSL5.
- 0.00023148 prot_A0A087WXM9 [extracellular] + pmet_HMR_0353 [cytosol] => ATP [cytosol] + CoA [cytosol] + stearidonic acid [cytosol]. (No9), encoded by MEIKIN.
- (8Z,11Z,14Z,17Z)-eicosatetraenoyl-CoA + AMP + PPi => pmet_HMR_0357 in the cytosol. (arm), encoded by ACSL4 or ACSBG1 or ACSL3 or ACSBG2 or SLC27A2 or ACSL1 or ACSL6 or ACSL5 or MEIKIN.
- 0.00023148 prot_O60488 [extracellular] + pmet_HMR_0357 [cytosol] => ATP [cytosol] + CoA [cytosol] + omega-3-arachidonic acid [cytosol]. (No1), encoded by ACSL4.
- ATP + CoA + omega-3-arachidonic acid => pmet_HMR_0357_REV in the cytosol. (reversible) (arm), encoded by ACSL4 or ACSBG1 or ACSL3 or ACSBG2 or SLC27A2 or ACSL1 or ACSL6 or ACSL5 or MEIKIN.
- 0.0095785 prot_O60488 [extracellular] + pmet_HMR_0357_REV [cytosol] => (8Z,11Z,14Z,17Z)-eicosatetraenoyl-CoA [cytosol] + AMP [cytosol] + PPi [cytosol]. (reversible) (No1), encoded by ACSL4.
- 0.0095785 prot_Q96GR2 [extracellular] + pmet_HMR_0357_REV [cytosol] => (8Z,11Z,14Z,17Z)-eicosatetraenoyl-CoA [cytosol] + AMP [cytosol] + PPi [cytosol]. (reversible) (No2), encoded by ACSBG1.
- 0.0095785 prot_O95573 [extracellular] + pmet_HMR_0357_REV [cytosol] => (8Z,11Z,14Z,17Z)-eicosatetraenoyl-CoA [cytosol] + AMP [cytosol] + PPi [cytosol]. (reversible) (No3), encoded by ACSL3.
- 0.0095785 prot_Q5FVE4 [extracellular] + pmet_HMR_0357_REV [cytosol] => (8Z,11Z,14Z,17Z)-eicosatetraenoyl-CoA [cytosol] + AMP [cytosol] + PPi [cytosol]. (reversible) (No4), encoded by ACSBG2.
- 0.0095785 prot_O14975 [extracellular] + pmet_HMR_0357_REV [cytosol] => (8Z,11Z,14Z,17Z)-eicosatetraenoyl-CoA [cytosol] + AMP [cytosol] + PPi [cytosol]. (reversible) (No5), encoded by SLC27A2.
- 0.0095785 prot_P33121 [extracellular] + pmet_HMR_0357_REV [cytosol] => (8Z,11Z,14Z,17Z)-eicosatetraenoyl-CoA [cytosol] + AMP [cytosol] + PPi [cytosol]. (reversible) (No6), encoded by ACSL1.
- 0.0095785 prot_Q9UKU0 [extracellular] + pmet_HMR_0357_REV [cytosol] => (8Z,11Z,14Z,17Z)-eicosatetraenoyl-CoA [cytosol] + AMP [cytosol] + PPi [cytosol]. (reversible) (No7), encoded by ACSL6.
- 0.0095785 prot_Q9ULC5 [extracellular] + pmet_HMR_0357_REV [cytosol] => (8Z,11Z,14Z,17Z)-eicosatetraenoyl-CoA [cytosol] + AMP [cytosol] + PPi [cytosol]. (reversible) (No8), encoded by ACSL5.
- 0.0095785 prot_A0A087WXM9 [extracellular] + pmet_HMR_0357_REV [cytosol] => (8Z,11Z,14Z,17Z)-eicosatetraenoyl-CoA [cytosol] + AMP [cytosol] + PPi [cytosol]. (reversible) (No9), encoded by MEIKIN.
- 0.00023148 prot_Q96GR2 [extracellular] + pmet_HMR_0357 [cytosol] => ATP [cytosol] + CoA [cytosol] + omega-3-arachidonic acid [cytosol]. (No2), encoded by ACSBG1.
- 0.00023148 prot_O95573 [extracellular] + pmet_HMR_0357 [cytosol] => ATP [cytosol] + CoA [cytosol] + omega-3-arachidonic acid [cytosol]. (No3), encoded by ACSL3.
- 0.00023148 prot_Q5FVE4 [extracellular] + pmet_HMR_0357 [cytosol] => ATP [cytosol] + CoA [cytosol] + omega-3-arachidonic acid [cytosol]. (No4), encoded by ACSBG2.
- 0.00023148 prot_O14975 [extracellular] + pmet_HMR_0357 [cytosol] => ATP [cytosol] + CoA [cytosol] + omega-3-arachidonic acid [cytosol]. (No5), encoded by SLC27A2.

Subsystem: Fatty acid activation (cytosolic)